allOutput (diCenzo-GC/S_meliloti_pSymA_swapping): Aminoacyl-tRNA biosynthesis
Organism: an organism or community that the file does not name
21 reactions and 22 genes.
The model file names no subsystems; reactions are grouped by the subsystem or pathway that their identifiers have in BiGG, VMH, KEGG or MetaCyc, so a group may be only a fragment of its pathway.

1. L-Tyrosyl-tRNA(Tyr) synthetase (rxn06280), EC 6.1.1.1
   tRNA(Tyr) + H+ + ATP + L-Tyrosine -> PPi + AMP + L-Tyrosyl-tRNA(Tyr)  (cytosol)
   Genes: Annotated_BL225C.CDS.8626

2. L-Alanyl-tRNA(Ala) synthetase (rxn06300), EC 6.1.1.7
   tRNA(Ala) + H+ + ATP + L-Alanine -> PPi + AMP + L-Alanyl-tRNA  (cytosol)
   Genes: Annotated_BL225C.CDS.8684

3. L-Arginyl-tRNA(Arg) synthetase (rxn06432), EC 6.1.1.19
   tRNA(Arg) + H+ + ATP + L-Arginine -> PPi + AMP + L-Arginyl-tRNA  (cytosol)
   Genes: Annotated_BL225C.CDS.8295

4. L-Aspartyl-tRNA(Asn) synthetase (rxn06433), EC 6.1.1.23
   tRNA(Asp) + H+ + ATP + L-Aspartate -> PPi + AMP + Asp-tRNA(Asn)  (cytosol)
   Genes: unknown gene

5. L-Aspartyl-tRNA(Asn) amidotransferase (rxn11595), EC 6.3.5.6
   H2O + ATP + Asp-tRNA(Asn) + L-Asparagine -> H+ + Phosphate + ADP + L-Glutamate + Asn-tRNA(Asn)  (cytosol)
   Genes: Annotated_BL225C.CDS.1012 and Annotated_BL225C.CDS.8077 and Annotated_BL225C.CDS.8076

6. L-Glutamyl-tRNA(Gln) synthetase (rxn06436), EC 6.1.1.24
   tRNA(Gln) + H+ + ATP + L-Glutamate -> PPi + AMP + Glu-tRNA(Gln)  (cytosol)
   Genes: unknown gene

7. L-Glutamyl-tRNA(Gln) amidotransferase (rxn10534), EC 6.3.5.7
   H2O + ATP + L-Glutamine + Glu-tRNA(Gln) -> H+ + Phosphate + ADP + L-Glutamate + Gln-tRNA(Gln)  (cytosol)
   Genes: Annotated_BL225C.CDS.1012 and Annotated_BL225C.CDS.8077 and Annotated_BL225C.CDS.8076

8. L-Cysteinyl-tRNA(Cys) synthetase (rxn06435), EC 6.1.1.16
   tRNA(Cys) + H+ + ATP + L-Cysteine -> PPi + AMP + L-Cysteinyl-tRNA(Cys)  (cytosol)
   Genes: Annotated_BL225C.CDS.7877

9. L-Glycyl-tRNA(Gly) synthetase (rxn06438), EC 6.1.1.14
   tRNA(Gly) + H+ + ATP + Glycine -> PPi + AMP + Glycyl-tRNA(Gly)  (cytosol)
   Genes: Annotated_BL225C.CDS.7612 and Annotated_BL225C.CDS.7608

10. L-Histidyl-tRNA(His) synthetase (rxn06439), EC 6.1.1.21
   tRNA(His) + H+ + ATP + L-Histidine -> PPi + AMP + L-Histidyl-tRNA(His)  (cytosol)
   Genes: Annotated_BL225C.CDS.7544

11. L-Isoleucyl:tRNA(Ile) synthetase (rxn06440), EC 6.1.1.5
   tRNA(Ile) + H+ + ATP + L-Isoleucine -> PPi + AMP + L-Isoleucyl-tRNA(Ile)  (cytosol)
   Genes: Annotated_BL225C.CDS.7554

12. L-Leucyl-tRNA(Leu) synthetase (rxn06441), EC 6.1.1.4
   tRNA(Leu) + H+ + ATP + L-Leucine -> PPi + AMP + L-Leucyl-tRNA  (cytosol)
   Genes: Annotated_BL225C.CDS.10232

13. L-Lysyl-tRNA(Lys) synthetase (rxn06442), EC 6.1.1.6
   tRNA(Lys) + H+ + ATP + L-Lysine -> PPi + AMP + L-Lysyl-tRNA  (cytosol)
   Genes: Annotated_BL225C.CDS.9866

14. L-Methionyl-tRNA(Met) synthetase (rxn06443), EC 6.1.1.10
   tRNA(Met) + H+ + ATP + L-Methionine -> PPi + AMP + L-Methionyl-tRNA  (cytosol)
   Genes: Annotated_BL225C.CDS.8415

15. L-Phenylalanyl-tRNA(Phe) synthetase (rxn06444), EC 6.1.1.20
   tRNA(Phe) + H+ + ATP + L-Phenylalanine -> PPi + AMP + L-Phenylalanyl-tRNA(Phe)  (cytosol)
   Genes: Annotated_BL225C.CDS.10528 and Annotated_BL225C.CDS.10529

16. L-Prolyl-tRNA(Pro) synthetase (rxn06445), EC 6.1.1.15
   tRNA(Pro) + H+ + ATP + L-Proline -> PPi + AMP + L-Prolyl-tRNA(Pro)  (cytosol)
   Genes: Annotated_BL225C.CDS.8052

17. L-Seryl-tRNA(Ser) synthetase (rxn06446), EC 6.1.1.11
   tRNA(Ser) + H+ + ATP + L-Serine -> PPi + AMP + L-Seryl-tRNA(Ser)  (cytosol)
   Genes: Annotated_BL225C.CDS.8304

18. L-Threonyl-tRNA(Thr) synthetase (rxn06447), EC 6.1.1.3
   tRNA(Thr) + H+ + ATP + L-Threonine -> PPi + AMP + L-Threonyl-tRNA(Thr)  (cytosol)
   Genes: Annotated_BL225C.CDS.8194

19. L-Tryptophanyl-tRNA(Trp) synthetase (rxn06448), EC 6.1.1.2
   tRNA(Trp) + H+ + ATP + L-Tryptophan -> PPi + AMP + L-Tryptophanyl-tRNA(Trp)  (cytosol)
   Genes: Annotated_BL225C.CDS.7180

20. L-Valyl-tRNA(Val) synthetase (rxn06449), EC 6.1.1.9
   tRNA(Val) + H+ + ATP + L-Valine -> PPi + AMP + L-Valyl-tRNA(Val)  (cytosol)
   Genes: Annotated_BL225C.CDS.8288

21. L-Aspartyl-tRNA(Asp) synthetase (rxn06936), EC 6.1.1.12, 6.1.1.23
   tRNA(Asp) + H+ + ATP + L-Aspartate -> PPi + AMP + L-Aspartyl-tRNA(Asp)  (cytosol)
   Genes: Annotated_BL225C.CDS.7960